SRR9274595.asm1 (Gibbons-Lab/2021_microbiome_course_data): Citric Acid Cycle
Organism: an organism or community that the file does not name
13 reactions and 16 genes.
The model file names no subsystems; reactions are grouped by the subsystem or pathway that their identifiers have in BiGG, VMH, KEGG or MetaCyc, so a group may be only a fragment of its pathway.

- FADH2 + Fumarate → FAD + Succinate in the cytosol. FRD (EC 1.3.5.1), encoded by k141_19_15 or (k141_19_15 and k141_19_16).
- ATP + CoA + Succinate ⇌ ADP + Phosphate + Succinyl-CoA in the cytosol. Succinyl-CoA synthetase (ADP-forming) (EC 6.2.1.5), encoded by k141_29_26 and k141_29_27.
- Fumarate + Menaquinol 8 → Menaquinone 8 + Succinate in the cytosol. Fumarate reductase, encoded by k141_19_15 or k141_51_126 or (k141_19_15 and k141_19_16).
- 2-Demethylmenaquinol 8 + Fumarate → 2-Demethylmenaquinone 8 + Succinate in the cytosol. Fumarate reductase (EC 1.3.99.1), encoded by k141_19_15 or k141_51_126 or (k141_19_15 and k141_19_16).
- Fumarate + H2O ⇌ L-Malate in the cytosol. Fumarase (EC 4.2.1.2), encoded by k141_53_12.
- L-Malate + NAD+ ⇌ H+ + NADH + Oxaloacetate in the cytosol. Malate dehydrogenase (EC 1.1.1.299, 1.1.1.37), encoded by k141_44_29 or k141_5_52.
- Acetyl-CoA + H2O + Oxaloacetate → Citrate + CoA + H+ in the cytosol. Citrate synthase (EC 2.3.3.1, 2.3.3.16, 2.3.3.3), encoded by k141_49_62.
- Citrate ⇌ Isocitrate in the cytosol. Aconitate hydratase (EC 4.2.1.3), encoded by k141_21_18 or k141_51_106 or (k141_21_17 and k141_21_18).
- Cis-Aconitate + H2O ⇌ Isocitrate in the cytosol. Aconitase (half-reaction B, Isocitrate hydro-lyase) (EC 4.2.1.3), encoded by k141_21_18 or k141_51_106.
- Isocitrate + NADP+ ⇌ 2-Oxoglutarate + CO2 + NADPH in the cytosol. Isocitrate dehydrogenase (NADP) (EC 1.1.1.42), encoded by k141_11_22 or k141_6_14.
- 2-Oxoglutarate + CoA + NAD+ → CO2 + NADH + Succinyl-CoA in the cytosol. 2-Oxogluterate dehydrogenase (EC 1.2.1.52, 1.2.4.2, 1.8.1.4, 2.3.1.61), encoded by k141_35_15 or k141_60_108.
- Citrate ⇌ Cis-Aconitate + H2O in the cytosol. Aconitase (half-reaction A, Citrate hydro-lyase) (EC 4.2.1.3), encoded by k141_21_18 or k141_51_106.
- FADH2 + Fumarate → FAD + Succinate in the cytosol. Succinate dehydrogenase (EC 1.3.5.1), encoded by k141_19_15 or (k141_19_15 and k141_19_16).